ecModel (SysBioChalmers/EnzymeConstrained_humanModels): Transport (part 15 of 114)
Organism: Homo sapiens
21726 reactions and 2353 genes.
The model file names no subsystems; reactions are grouped by the subsystem or pathway that their identifiers have in BiGG, VMH, KEGG or MetaCyc, so a group may be only a fragment of its pathway.

reaction | equation | compartment | EC | gene rule | PMID
HMR_0279No1: (No1) | 0.000231481 prot_O60488 [extracellular] + pmet_HMR_0279 [cytosol] -> ATP [cytosol] + CoA [cytosol] + nonadecylic acid [cytosol] | several | - | ACSL4 | -
HMR_0279No2: (No2) | 0.000231481 prot_Q96GR2 [extracellular] + pmet_HMR_0279 [cytosol] -> ATP [cytosol] + CoA [cytosol] + nonadecylic acid [cytosol] | several | - | ACSBG1 | -
HMR_0279No3: (No3) | 0.000231481 prot_O95573 [extracellular] + pmet_HMR_0279 [cytosol] -> ATP [cytosol] + CoA [cytosol] + nonadecylic acid [cytosol] | several | - | ACSL3 | -
HMR_0279No4: (No4) | 0.000231481 prot_Q5FVE4 [extracellular] + pmet_HMR_0279 [cytosol] -> ATP [cytosol] + CoA [cytosol] + nonadecylic acid [cytosol] | several | - | ACSBG2 | -
HMR_0279No5: (No5) | 0.000231481 prot_O14975 [extracellular] + pmet_HMR_0279 [cytosol] -> ATP [cytosol] + CoA [cytosol] + nonadecylic acid [cytosol] | several | - | SLC27A2 | -
HMR_0279No6: (No6) | 0.000231481 prot_P33121 [extracellular] + pmet_HMR_0279 [cytosol] -> ATP [cytosol] + CoA [cytosol] + nonadecylic acid [cytosol] | several | - | ACSL1 | -
HMR_0279No7: (No7) | 0.000231481 prot_Q9UKU0 [extracellular] + pmet_HMR_0279 [cytosol] -> ATP [cytosol] + CoA [cytosol] + nonadecylic acid [cytosol] | several | - | ACSL6 | -
HMR_0279No8: (No8) | 0.000231481 prot_Q9ULC5 [extracellular] + pmet_HMR_0279 [cytosol] -> ATP [cytosol] + CoA [cytosol] + nonadecylic acid [cytosol] | several | - | ACSL5 | -
HMR_0283No1: (No1) | 0.000231481 prot_O60488 [extracellular] + pmet_HMR_0283 [cytosol] -> ATP [cytosol] + CoA [cytosol] + eicosanoate [cytosol] | several | - | ACSL4 | -
HMR_0283No2: (No2) | 0.000231481 prot_Q96GR2 [extracellular] + pmet_HMR_0283 [cytosol] -> ATP [cytosol] + CoA [cytosol] + eicosanoate [cytosol] | several | - | ACSBG1 | -
HMR_0283No3: (No3) | 0.000231481 prot_O95573 [extracellular] + pmet_HMR_0283 [cytosol] -> ATP [cytosol] + CoA [cytosol] + eicosanoate [cytosol] | several | - | ACSL3 | -
HMR_0283No4: (No4) | 0.000231481 prot_Q5FVE4 [extracellular] + pmet_HMR_0283 [cytosol] -> ATP [cytosol] + CoA [cytosol] + eicosanoate [cytosol] | several | - | ACSBG2 | -
HMR_0283No5: (No5) | 0.000231481 prot_O14975 [extracellular] + pmet_HMR_0283 [cytosol] -> ATP [cytosol] + CoA [cytosol] + eicosanoate [cytosol] | several | - | SLC27A2 | -
HMR_0283No6: (No6) | 0.000231481 prot_P33121 [extracellular] + pmet_HMR_0283 [cytosol] -> ATP [cytosol] + CoA [cytosol] + eicosanoate [cytosol] | several | - | ACSL1 | -
HMR_0283No7: (No7) | 0.000231481 prot_Q9UKU0 [extracellular] + pmet_HMR_0283 [cytosol] -> ATP [cytosol] + CoA [cytosol] + eicosanoate [cytosol] | several | - | ACSL6 | -
HMR_0283No8: (No8) | 0.000231481 prot_Q9ULC5 [extracellular] + pmet_HMR_0283 [cytosol] -> ATP [cytosol] + CoA [cytosol] + eicosanoate [cytosol] | several | - | ACSL5 | -
HMR_0289No1: (No1) | 0.00957854 prot_O60488 [extracellular] + pmet_HMR_0289 [cytosol] -> (13Z)-eicosenoyl-CoA [cytosol] + AMP [cytosol] + PPi [cytosol] | several | - | ACSL4 | -
HMR_0289No2: (No2) | 0.00957854 prot_Q96GR2 [extracellular] + pmet_HMR_0289 [cytosol] -> (13Z)-eicosenoyl-CoA [cytosol] + AMP [cytosol] + PPi [cytosol] | several | - | ACSBG1 | -
HMR_0289No3: (No3) | 0.00957854 prot_O95573 [extracellular] + pmet_HMR_0289 [cytosol] -> (13Z)-eicosenoyl-CoA [cytosol] + AMP [cytosol] + PPi [cytosol] | several | - | ACSL3 | -
HMR_0289No4: (No4) | 0.00957854 prot_Q5FVE4 [extracellular] + pmet_HMR_0289 [cytosol] -> (13Z)-eicosenoyl-CoA [cytosol] + AMP [cytosol] + PPi [cytosol] | several | - | ACSBG2 | -
HMR_0289No5: (No5) | 0.00957854 prot_O14975 [extracellular] + pmet_HMR_0289 [cytosol] -> (13Z)-eicosenoyl-CoA [cytosol] + AMP [cytosol] + PPi [cytosol] | several | - | SLC27A2 | -
HMR_0289No6: (No6) | 0.00957854 prot_P33121 [extracellular] + pmet_HMR_0289 [cytosol] -> (13Z)-eicosenoyl-CoA [cytosol] + AMP [cytosol] + PPi [cytosol] | several | - | ACSL1 | -
HMR_0289No7: (No7) | 0.00957854 prot_Q9UKU0 [extracellular] + pmet_HMR_0289 [cytosol] -> (13Z)-eicosenoyl-CoA [cytosol] + AMP [cytosol] + PPi [cytosol] | several | - | ACSL6 | -
HMR_0289No8: (No8) | 0.00957854 prot_Q9ULC5 [extracellular] + pmet_HMR_0289 [cytosol] -> (13Z)-eicosenoyl-CoA [cytosol] + AMP [cytosol] + PPi [cytosol] | several | - | ACSL5 | -
HMR_0293No1: (No1) | 0.000231481 prot_O60488 [extracellular] + pmet_HMR_0293 [cytosol] -> ATP [cytosol] + cis-gondoic acid [cytosol] + CoA [cytosol] | several | - | ACSL4 | -
HMR_0293No2: (No2) | 0.000231481 prot_Q96GR2 [extracellular] + pmet_HMR_0293 [cytosol] -> ATP [cytosol] + cis-gondoic acid [cytosol] + CoA [cytosol] | several | - | ACSBG1 | -
HMR_0293No3: (No3) | 0.000231481 prot_O95573 [extracellular] + pmet_HMR_0293 [cytosol] -> ATP [cytosol] + cis-gondoic acid [cytosol] + CoA [cytosol] | several | - | ACSL3 | -
HMR_0293No4: (No4) | 0.000231481 prot_Q5FVE4 [extracellular] + pmet_HMR_0293 [cytosol] -> ATP [cytosol] + cis-gondoic acid [cytosol] + CoA [cytosol] | several | - | ACSBG2 | -
HMR_0293No5: (No5) | 0.000231481 prot_O14975 [extracellular] + pmet_HMR_0293 [cytosol] -> ATP [cytosol] + cis-gondoic acid [cytosol] + CoA [cytosol] | several | - | SLC27A2 | -
HMR_0293No6: (No6) | 0.000231481 prot_P33121 [extracellular] + pmet_HMR_0293 [cytosol] -> ATP [cytosol] + cis-gondoic acid [cytosol] + CoA [cytosol] | several | - | ACSL1 | -
HMR_0293No7: (No7) | 0.000231481 prot_Q9UKU0 [extracellular] + pmet_HMR_0293 [cytosol] -> ATP [cytosol] + cis-gondoic acid [cytosol] + CoA [cytosol] | several | - | ACSL6 | -
HMR_0293No8: (No8) | 0.000231481 prot_Q9ULC5 [extracellular] + pmet_HMR_0293 [cytosol] -> ATP [cytosol] + cis-gondoic acid [cytosol] + CoA [cytosol] | several | - | ACSL5 | -
HMR_0297No1: (No1) | 0.00957854 prot_O60488 [extracellular] + pmet_HMR_0297 [cytosol] -> 9-eicosenoyl-CoA [cytosol] + AMP [cytosol] + PPi [cytosol] | several | - | ACSL4 | -
HMR_0297No2: (No2) | 0.00957854 prot_Q96GR2 [extracellular] + pmet_HMR_0297 [cytosol] -> 9-eicosenoyl-CoA [cytosol] + AMP [cytosol] + PPi [cytosol] | several | - | ACSBG1 | -
HMR_0297No3: (No3) | 0.00957854 prot_O95573 [extracellular] + pmet_HMR_0297 [cytosol] -> 9-eicosenoyl-CoA [cytosol] + AMP [cytosol] + PPi [cytosol] | several | - | ACSL3 | -
HMR_0297No4: (No4) | 0.00957854 prot_Q5FVE4 [extracellular] + pmet_HMR_0297 [cytosol] -> 9-eicosenoyl-CoA [cytosol] + AMP [cytosol] + PPi [cytosol] | several | - | ACSBG2 | -
HMR_0297No5: (No5) | 0.00957854 prot_O14975 [extracellular] + pmet_HMR_0297 [cytosol] -> 9-eicosenoyl-CoA [cytosol] + AMP [cytosol] + PPi [cytosol] | several | - | SLC27A2 | -
HMR_0297No6: (No6) | 0.00957854 prot_P33121 [extracellular] + pmet_HMR_0297 [cytosol] -> 9-eicosenoyl-CoA [cytosol] + AMP [cytosol] + PPi [cytosol] | several | - | ACSL1 | -
HMR_0297No7: (No7) | 0.00957854 prot_Q9UKU0 [extracellular] + pmet_HMR_0297 [cytosol] -> 9-eicosenoyl-CoA [cytosol] + AMP [cytosol] + PPi [cytosol] | several | - | ACSL6 | -
HMR_0297No8: (No8) | 0.00957854 prot_Q9ULC5 [extracellular] + pmet_HMR_0297 [cytosol] -> 9-eicosenoyl-CoA [cytosol] + AMP [cytosol] + PPi [cytosol] | several | - | ACSL5 | -
HMR_0301No1: (No1) | 0.000231481 prot_O60488 [extracellular] + pmet_HMR_0301 [cytosol] -> 8,11-eicosadienoic acid [cytosol] + ATP [cytosol] + CoA [cytosol] | several | - | ACSL4 | -
HMR_0301No2: (No2) | 0.000231481 prot_Q96GR2 [extracellular] + pmet_HMR_0301 [cytosol] -> 8,11-eicosadienoic acid [cytosol] + ATP [cytosol] + CoA [cytosol] | several | - | ACSBG1 | -
HMR_0301No3: (No3) | 0.000231481 prot_O95573 [extracellular] + pmet_HMR_0301 [cytosol] -> 8,11-eicosadienoic acid [cytosol] + ATP [cytosol] + CoA [cytosol] | several | - | ACSL3 | -
HMR_0301No4: (No4) | 0.000231481 prot_Q5FVE4 [extracellular] + pmet_HMR_0301 [cytosol] -> 8,11-eicosadienoic acid [cytosol] + ATP [cytosol] + CoA [cytosol] | several | - | ACSBG2 | -
HMR_0301No5: (No5) | 0.000231481 prot_O14975 [extracellular] + pmet_HMR_0301 [cytosol] -> 8,11-eicosadienoic acid [cytosol] + ATP [cytosol] + CoA [cytosol] | several | - | SLC27A2 | -
HMR_0301No6: (No6) | 0.000231481 prot_P33121 [extracellular] + pmet_HMR_0301 [cytosol] -> 8,11-eicosadienoic acid [cytosol] + ATP [cytosol] + CoA [cytosol] | several | - | ACSL1 | -
HMR_0301No7: (No7) | 0.000231481 prot_Q9UKU0 [extracellular] + pmet_HMR_0301 [cytosol] -> 8,11-eicosadienoic acid [cytosol] + ATP [cytosol] + CoA [cytosol] | several | - | ACSL6 | -
HMR_0301No8: (No8) | 0.000231481 prot_Q9ULC5 [extracellular] + pmet_HMR_0301 [cytosol] -> 8,11-eicosadienoic acid [cytosol] + ATP [cytosol] + CoA [cytosol] | several | - | ACSL5 | -
HMR_0305No1: (No1) | 0.000231481 prot_O60488 [extracellular] + pmet_HMR_0305 [cytosol] -> ATP [cytosol] + CoA [cytosol] + mead acid [cytosol] | several | - | ACSL4 | -
HMR_0305No2: (No2) | 0.000231481 prot_Q96GR2 [extracellular] + pmet_HMR_0305 [cytosol] -> ATP [cytosol] + CoA [cytosol] + mead acid [cytosol] | several | - | ACSBG1 | -
HMR_0305No3: (No3) | 0.000231481 prot_O95573 [extracellular] + pmet_HMR_0305 [cytosol] -> ATP [cytosol] + CoA [cytosol] + mead acid [cytosol] | several | - | ACSL3 | -
HMR_0305No4: (No4) | 0.000231481 prot_Q5FVE4 [extracellular] + pmet_HMR_0305 [cytosol] -> ATP [cytosol] + CoA [cytosol] + mead acid [cytosol] | several | - | ACSBG2 | -
HMR_0305No5: (No5) | 0.000231481 prot_O14975 [extracellular] + pmet_HMR_0305 [cytosol] -> ATP [cytosol] + CoA [cytosol] + mead acid [cytosol] | several | - | SLC27A2 | -
HMR_0305No6: (No6) | 0.000231481 prot_P33121 [extracellular] + pmet_HMR_0305 [cytosol] -> ATP [cytosol] + CoA [cytosol] + mead acid [cytosol] | several | - | ACSL1 | -
HMR_0305No7: (No7) | 0.000231481 prot_Q9UKU0 [extracellular] + pmet_HMR_0305 [cytosol] -> ATP [cytosol] + CoA [cytosol] + mead acid [cytosol] | several | - | ACSL6 | -
HMR_0305No8: (No8) | 0.000231481 prot_Q9ULC5 [extracellular] + pmet_HMR_0305 [cytosol] -> ATP [cytosol] + CoA [cytosol] + mead acid [cytosol] | several | - | ACSL5 | -
HMR_0309No1: (No1) | 0.000231481 prot_O60488 [extracellular] + pmet_HMR_0309 [cytosol] -> ATP [cytosol] + CoA [cytosol] + henicosanoic acid [cytosol] | several | - | ACSL4 | -
HMR_0309No2: (No2) | 0.000231481 prot_Q96GR2 [extracellular] + pmet_HMR_0309 [cytosol] -> ATP [cytosol] + CoA [cytosol] + henicosanoic acid [cytosol] | several | - | ACSBG1 | -
HMR_0309No3: (No3) | 0.000231481 prot_O95573 [extracellular] + pmet_HMR_0309 [cytosol] -> ATP [cytosol] + CoA [cytosol] + henicosanoic acid [cytosol] | several | - | ACSL3 | -
HMR_0309No4: (No4) | 0.000231481 prot_Q5FVE4 [extracellular] + pmet_HMR_0309 [cytosol] -> ATP [cytosol] + CoA [cytosol] + henicosanoic acid [cytosol] | several | - | ACSBG2 | -
HMR_0309No5: (No5) | 0.000231481 prot_O14975 [extracellular] + pmet_HMR_0309 [cytosol] -> ATP [cytosol] + CoA [cytosol] + henicosanoic acid [cytosol] | several | - | SLC27A2 | -
HMR_0309No6: (No6) | 0.000231481 prot_P33121 [extracellular] + pmet_HMR_0309 [cytosol] -> ATP [cytosol] + CoA [cytosol] + henicosanoic acid [cytosol] | several | - | ACSL1 | -
HMR_0309No7: (No7) | 0.000231481 prot_Q9UKU0 [extracellular] + pmet_HMR_0309 [cytosol] -> ATP [cytosol] + CoA [cytosol] + henicosanoic acid [cytosol] | several | - | ACSL6 | -
HMR_0309No8: (No8) | 0.000231481 prot_Q9ULC5 [extracellular] + pmet_HMR_0309 [cytosol] -> ATP [cytosol] + CoA [cytosol] + henicosanoic acid [cytosol] | several | - | ACSL5 | -
HMR_0313No1: (No1) | 0.000231481 prot_O60488 [extracellular] + pmet_HMR_0313 [cytosol] -> ATP [cytosol] + behenic acid [cytosol] + CoA [cytosol] | several | - | ACSL4 | -
HMR_0313No2: (No2) | 0.000231481 prot_Q96GR2 [extracellular] + pmet_HMR_0313 [cytosol] -> ATP [cytosol] + behenic acid [cytosol] + CoA [cytosol] | several | - | ACSBG1 | -
HMR_0313No3: (No3) | 0.000231481 prot_O95573 [extracellular] + pmet_HMR_0313 [cytosol] -> ATP [cytosol] + behenic acid [cytosol] + CoA [cytosol] | several | - | ACSL3 | -
HMR_0313No4: (No4) | 0.000231481 prot_Q5FVE4 [extracellular] + pmet_HMR_0313 [cytosol] -> ATP [cytosol] + behenic acid [cytosol] + CoA [cytosol] | several | - | ACSBG2 | -
HMR_0313No5: (No5) | 0.000231481 prot_O14975 [extracellular] + pmet_HMR_0313 [cytosol] -> ATP [cytosol] + behenic acid [cytosol] + CoA [cytosol] | several | - | SLC27A2 | -
HMR_0313No6: (No6) | 0.000231481 prot_P33121 [extracellular] + pmet_HMR_0313 [cytosol] -> ATP [cytosol] + behenic acid [cytosol] + CoA [cytosol] | several | - | ACSL1 | -
HMR_0313No7: (No7) | 0.000231481 prot_Q9UKU0 [extracellular] + pmet_HMR_0313 [cytosol] -> ATP [cytosol] + behenic acid [cytosol] + CoA [cytosol] | several | - | ACSL6 | -
HMR_0313No8: (No8) | 0.000231481 prot_Q9ULC5 [extracellular] + pmet_HMR_0313 [cytosol] -> ATP [cytosol] + behenic acid [cytosol] + CoA [cytosol] | several | - | ACSL5 | -
HMR_0319No1: (No1) | 0.000231481 prot_O60488 [extracellular] + pmet_HMR_0319 [cytosol] -> ATP [cytosol] + cis-erucic acid [cytosol] + CoA [cytosol] | several | - | ACSL4 | -
HMR_0319No2: (No2) | 0.000231481 prot_Q96GR2 [extracellular] + pmet_HMR_0319 [cytosol] -> ATP [cytosol] + cis-erucic acid [cytosol] + CoA [cytosol] | several | - | ACSBG1 | -
HMR_0319No3: (No3) | 0.000231481 prot_O95573 [extracellular] + pmet_HMR_0319 [cytosol] -> ATP [cytosol] + cis-erucic acid [cytosol] + CoA [cytosol] | several | - | ACSL3 | -
HMR_0319No4: (No4) | 0.000231481 prot_Q5FVE4 [extracellular] + pmet_HMR_0319 [cytosol] -> ATP [cytosol] + cis-erucic acid [cytosol] + CoA [cytosol] | several | - | ACSBG2 | -
HMR_0319No5: (No5) | 0.000231481 prot_O14975 [extracellular] + pmet_HMR_0319 [cytosol] -> ATP [cytosol] + cis-erucic acid [cytosol] + CoA [cytosol] | several | - | SLC27A2 | -
HMR_0319No6: (No6) | 0.000231481 prot_P33121 [extracellular] + pmet_HMR_0319 [cytosol] -> ATP [cytosol] + cis-erucic acid [cytosol] + CoA [cytosol] | several | - | ACSL1 | -
HMR_0319No7: (No7) | 0.000231481 prot_Q9UKU0 [extracellular] + pmet_HMR_0319 [cytosol] -> ATP [cytosol] + cis-erucic acid [cytosol] + CoA [cytosol] | several | - | ACSL6 | -
HMR_0319No8: (No8) | 0.000231481 prot_Q9ULC5 [extracellular] + pmet_HMR_0319 [cytosol] -> ATP [cytosol] + cis-erucic acid [cytosol] + CoA [cytosol] | several | - | ACSL5 | -
HMR_0323No1: (No1) | 0.000231481 prot_O60488 [extracellular] + pmet_HMR_0323 [cytosol] -> ATP [cytosol] + cis-cetoleic acid [cytosol] + CoA [cytosol] | several | - | ACSL4 | -
HMR_0323No2: (No2) | 0.000231481 prot_Q96GR2 [extracellular] + pmet_HMR_0323 [cytosol] -> ATP [cytosol] + cis-cetoleic acid [cytosol] + CoA [cytosol] | several | - | ACSBG1 | -
HMR_0323No3: (No3) | 0.000231481 prot_O95573 [extracellular] + pmet_HMR_0323 [cytosol] -> ATP [cytosol] + cis-cetoleic acid [cytosol] + CoA [cytosol] | several | - | ACSL3 | -
HMR_0323No4: (No4) | 0.000231481 prot_Q5FVE4 [extracellular] + pmet_HMR_0323 [cytosol] -> ATP [cytosol] + cis-cetoleic acid [cytosol] + CoA [cytosol] | several | - | ACSBG2 | -
HMR_0323No5: (No5) | 0.000231481 prot_O14975 [extracellular] + pmet_HMR_0323 [cytosol] -> ATP [cytosol] + cis-cetoleic acid [cytosol] + CoA [cytosol] | several | - | SLC27A2 | -
HMR_0323No6: (No6) | 0.000231481 prot_P33121 [extracellular] + pmet_HMR_0323 [cytosol] -> ATP [cytosol] + cis-cetoleic acid [cytosol] + CoA [cytosol] | several | - | ACSL1 | -
HMR_0323No7: (No7) | 0.000231481 prot_Q9UKU0 [extracellular] + pmet_HMR_0323 [cytosol] -> ATP [cytosol] + cis-cetoleic acid [cytosol] + CoA [cytosol] | several | - | ACSL6 | -
HMR_0323No8: (No8) | 0.000231481 prot_Q9ULC5 [extracellular] + pmet_HMR_0323 [cytosol] -> ATP [cytosol] + cis-cetoleic acid [cytosol] + CoA [cytosol] | several | - | ACSL5 | -
HMR_0327No1: (No1) | 0.000231481 prot_O60488 [extracellular] + pmet_HMR_0327 [cytosol] -> ATP [cytosol] + CoA [cytosol] + tricosanoic acid [cytosol] | several | - | ACSL4 | -
HMR_0327No2: (No2) | 0.000231481 prot_Q96GR2 [extracellular] + pmet_HMR_0327 [cytosol] -> ATP [cytosol] + CoA [cytosol] + tricosanoic acid [cytosol] | several | - | ACSBG1 | -
HMR_0327No3: (No3) | 0.000231481 prot_O95573 [extracellular] + pmet_HMR_0327 [cytosol] -> ATP [cytosol] + CoA [cytosol] + tricosanoic acid [cytosol] | several | - | ACSL3 | -
HMR_0327No4: (No4) | 0.000231481 prot_Q5FVE4 [extracellular] + pmet_HMR_0327 [cytosol] -> ATP [cytosol] + CoA [cytosol] + tricosanoic acid [cytosol] | several | - | ACSBG2 | -
HMR_0327No5: (No5) | 0.000231481 prot_O14975 [extracellular] + pmet_HMR_0327 [cytosol] -> ATP [cytosol] + CoA [cytosol] + tricosanoic acid [cytosol] | several | - | SLC27A2 | -
HMR_0327No6: (No6) | 0.000231481 prot_P33121 [extracellular] + pmet_HMR_0327 [cytosol] -> ATP [cytosol] + CoA [cytosol] + tricosanoic acid [cytosol] | several | - | ACSL1 | -
HMR_0327No7: (No7) | 0.000231481 prot_Q9UKU0 [extracellular] + pmet_HMR_0327 [cytosol] -> ATP [cytosol] + CoA [cytosol] + tricosanoic acid [cytosol] | several | - | ACSL6 | -
HMR_0327No8: (No8) | 0.000231481 prot_Q9ULC5 [extracellular] + pmet_HMR_0327 [cytosol] -> ATP [cytosol] + CoA [cytosol] + tricosanoic acid [cytosol] | several | - | ACSL5 | -
HMR_0331No1: (No1) | 0.000231481 prot_O60488 [extracellular] + pmet_HMR_0331 [cytosol] -> ATP [cytosol] + CoA [cytosol] + lignocerate [cytosol] | several | - | ACSL4 | -
HMR_0331No2: (No2) | 0.000231481 prot_Q96GR2 [extracellular] + pmet_HMR_0331 [cytosol] -> ATP [cytosol] + CoA [cytosol] + lignocerate [cytosol] | several | - | ACSBG1 | -
HMR_0331No3: (No3) | 0.000231481 prot_O95573 [extracellular] + pmet_HMR_0331 [cytosol] -> ATP [cytosol] + CoA [cytosol] + lignocerate [cytosol] | several | - | ACSL3 | -
HMR_0331No4: (No4) | 0.000231481 prot_Q5FVE4 [extracellular] + pmet_HMR_0331 [cytosol] -> ATP [cytosol] + CoA [cytosol] + lignocerate [cytosol] | several | - | ACSBG2 | -
HMR_0331No5: (No5) | 0.000231481 prot_O14975 [extracellular] + pmet_HMR_0331 [cytosol] -> ATP [cytosol] + CoA [cytosol] + lignocerate [cytosol] | several | - | SLC27A2 | -
HMR_0331No6: (No6) | 0.000231481 prot_P33121 [extracellular] + pmet_HMR_0331 [cytosol] -> ATP [cytosol] + CoA [cytosol] + lignocerate [cytosol] | several | - | ACSL1 | -
HMR_0331No7: (No7) | 0.000231481 prot_Q9UKU0 [extracellular] + pmet_HMR_0331 [cytosol] -> ATP [cytosol] + CoA [cytosol] + lignocerate [cytosol] | several | - | ACSL6 | -
HMR_0331No8: (No8) | 0.000231481 prot_Q9ULC5 [extracellular] + pmet_HMR_0331 [cytosol] -> ATP [cytosol] + CoA [cytosol] + lignocerate [cytosol] | several | - | ACSL5 | -
HMR_0337No1: (No1) | 0.000231481 prot_O60488 [extracellular] + pmet_HMR_0337 [cytosol] -> ATP [cytosol] + CoA [cytosol] + nervonic acid [cytosol] | several | - | ACSL4 | -
HMR_0337No2: (No2) | 0.000231481 prot_Q96GR2 [extracellular] + pmet_HMR_0337 [cytosol] -> ATP [cytosol] + CoA [cytosol] + nervonic acid [cytosol] | several | - | ACSBG1 | -
HMR_0337No3: (No3) | 0.000231481 prot_O95573 [extracellular] + pmet_HMR_0337 [cytosol] -> ATP [cytosol] + CoA [cytosol] + nervonic acid [cytosol] | several | - | ACSL3 | -
HMR_0337No4: (No4) | 0.000231481 prot_Q5FVE4 [extracellular] + pmet_HMR_0337 [cytosol] -> ATP [cytosol] + CoA [cytosol] + nervonic acid [cytosol] | several | - | ACSBG2 | -
HMR_0337No5: (No5) | 0.000231481 prot_O14975 [extracellular] + pmet_HMR_0337 [cytosol] -> ATP [cytosol] + CoA [cytosol] + nervonic acid [cytosol] | several | - | SLC27A2 | -
HMR_0337No6: (No6) | 0.000231481 prot_P33121 [extracellular] + pmet_HMR_0337 [cytosol] -> ATP [cytosol] + CoA [cytosol] + nervonic acid [cytosol] | several | - | ACSL1 | -
HMR_0337No7: (No7) | 0.000231481 prot_Q9UKU0 [extracellular] + pmet_HMR_0337 [cytosol] -> ATP [cytosol] + CoA [cytosol] + nervonic acid [cytosol] | several | - | ACSL6 | -
HMR_0337No8: (No8) | 0.000231481 prot_Q9ULC5 [extracellular] + pmet_HMR_0337 [cytosol] -> ATP [cytosol] + CoA [cytosol] + nervonic acid [cytosol] | several | - | ACSL5 | -
HMR_0341No1: (No1) | 0.000231481 prot_O60488 [extracellular] + pmet_HMR_0341 [cytosol] -> ATP [cytosol] + cerotic acid [cytosol] + CoA [cytosol] | several | - | ACSL4 | -
HMR_0341No2: (No2) | 0.000231481 prot_Q96GR2 [extracellular] + pmet_HMR_0341 [cytosol] -> ATP [cytosol] + cerotic acid [cytosol] + CoA [cytosol] | several | - | ACSBG1 | -
HMR_0341No3: (No3) | 0.000231481 prot_O95573 [extracellular] + pmet_HMR_0341 [cytosol] -> ATP [cytosol] + cerotic acid [cytosol] + CoA [cytosol] | several | - | ACSL3 | -
HMR_0341No4: (No4) | 0.000231481 prot_Q5FVE4 [extracellular] + pmet_HMR_0341 [cytosol] -> ATP [cytosol] + cerotic acid [cytosol] + CoA [cytosol] | several | - | ACSBG2 | -
HMR_0341No5: (No5) | 0.000231481 prot_O14975 [extracellular] + pmet_HMR_0341 [cytosol] -> ATP [cytosol] + cerotic acid [cytosol] + CoA [cytosol] | several | - | SLC27A2 | -
HMR_0341No6: (No6) | 0.000231481 prot_P33121 [extracellular] + pmet_HMR_0341 [cytosol] -> ATP [cytosol] + cerotic acid [cytosol] + CoA [cytosol] | several | - | ACSL1 | -
HMR_0341No7: (No7) | 0.000231481 prot_Q9UKU0 [extracellular] + pmet_HMR_0341 [cytosol] -> ATP [cytosol] + cerotic acid [cytosol] + CoA [cytosol] | several | - | ACSL6 | -
HMR_0341No8: (No8) | 0.000231481 prot_Q9ULC5 [extracellular] + pmet_HMR_0341 [cytosol] -> ATP [cytosol] + cerotic acid [cytosol] + CoA [cytosol] | several | - | ACSL5 | -
HMR_0345No1: (No1) | 0.000231481 prot_O60488 [extracellular] + pmet_HMR_0345 [cytosol] -> ATP [cytosol] + CoA [cytosol] + ximenic acid [cytosol] | several | - | ACSL4 | -
HMR_0345No2: (No2) | 0.000231481 prot_Q96GR2 [extracellular] + pmet_HMR_0345 [cytosol] -> ATP [cytosol] + CoA [cytosol] + ximenic acid [cytosol] | several | - | ACSBG1 | -
HMR_0345No3: (No3) | 0.000231481 prot_O95573 [extracellular] + pmet_HMR_0345 [cytosol] -> ATP [cytosol] + CoA [cytosol] + ximenic acid [cytosol] | several | - | ACSL3 | -
HMR_0345No4: (No4) | 0.000231481 prot_Q5FVE4 [extracellular] + pmet_HMR_0345 [cytosol] -> ATP [cytosol] + CoA [cytosol] + ximenic acid [cytosol] | several | - | ACSBG2 | -
HMR_0345No5: (No5) | 0.000231481 prot_O14975 [extracellular] + pmet_HMR_0345 [cytosol] -> ATP [cytosol] + CoA [cytosol] + ximenic acid [cytosol] | several | - | SLC27A2 | -
HMR_0345No6: (No6) | 0.000231481 prot_P33121 [extracellular] + pmet_HMR_0345 [cytosol] -> ATP [cytosol] + CoA [cytosol] + ximenic acid [cytosol] | several | - | ACSL1 | -
HMR_0345No7: (No7) | 0.000231481 prot_Q9UKU0 [extracellular] + pmet_HMR_0345 [cytosol] -> ATP [cytosol] + CoA [cytosol] + ximenic acid [cytosol] | several | - | ACSL6 | -
HMR_0345No8: (No8) | 0.000231481 prot_Q9ULC5 [extracellular] + pmet_HMR_0345 [cytosol] -> ATP [cytosol] + CoA [cytosol] + ximenic acid [cytosol] | several | - | ACSL5 | -
HMR_0349No1: (No1) | 0.000231481 prot_O60488 [extracellular] + pmet_HMR_0349 [cytosol] -> ATP [cytosol] + CoA [cytosol] + linolenate [cytosol] | several | - | ACSL4 | -
HMR_0349No2: (No2) | 0.000231481 prot_Q96GR2 [extracellular] + pmet_HMR_0349 [cytosol] -> ATP [cytosol] + CoA [cytosol] + linolenate [cytosol] | several | - | ACSBG1 | -
HMR_0349No3: (No3) | 0.000231481 prot_O95573 [extracellular] + pmet_HMR_0349 [cytosol] -> ATP [cytosol] + CoA [cytosol] + linolenate [cytosol] | several | - | ACSL3 | -
HMR_0349No4: (No4) | 0.000231481 prot_Q5FVE4 [extracellular] + pmet_HMR_0349 [cytosol] -> ATP [cytosol] + CoA [cytosol] + linolenate [cytosol] | several | - | ACSBG2 | -
HMR_0349No5: (No5) | 0.000231481 prot_O14975 [extracellular] + pmet_HMR_0349 [cytosol] -> ATP [cytosol] + CoA [cytosol] + linolenate [cytosol] | several | - | SLC27A2 | -
HMR_0349No6: (No6) | 0.000231481 prot_P33121 [extracellular] + pmet_HMR_0349 [cytosol] -> ATP [cytosol] + CoA [cytosol] + linolenate [cytosol] | several | - | ACSL1 | -
HMR_0349No7: (No7) | 0.000231481 prot_Q9UKU0 [extracellular] + pmet_HMR_0349 [cytosol] -> ATP [cytosol] + CoA [cytosol] + linolenate [cytosol] | several | - | ACSL6 | -
HMR_0349No8: (No8) | 0.000231481 prot_Q9ULC5 [extracellular] + pmet_HMR_0349 [cytosol] -> ATP [cytosol] + CoA [cytosol] + linolenate [cytosol] | several | - | ACSL5 | -
HMR_0353No1: (No1) | 0.000231481 prot_O60488 [extracellular] + pmet_HMR_0353 [cytosol] -> ATP [cytosol] + CoA [cytosol] + stearidonic acid [cytosol] | several | - | ACSL4 | -
HMR_0353No2: (No2) | 0.000231481 prot_Q96GR2 [extracellular] + pmet_HMR_0353 [cytosol] -> ATP [cytosol] + CoA [cytosol] + stearidonic acid [cytosol] | several | - | ACSBG1 | -
HMR_0353No3: (No3) | 0.000231481 prot_O95573 [extracellular] + pmet_HMR_0353 [cytosol] -> ATP [cytosol] + CoA [cytosol] + stearidonic acid [cytosol] | several | - | ACSL3 | -
HMR_0353No4: (No4) | 0.000231481 prot_Q5FVE4 [extracellular] + pmet_HMR_0353 [cytosol] -> ATP [cytosol] + CoA [cytosol] + stearidonic acid [cytosol] | several | - | ACSBG2 | -
HMR_0353No5: (No5) | 0.000231481 prot_O14975 [extracellular] + pmet_HMR_0353 [cytosol] -> ATP [cytosol] + CoA [cytosol] + stearidonic acid [cytosol] | several | - | SLC27A2 | -
HMR_0353No6: (No6) | 0.000231481 prot_P33121 [extracellular] + pmet_HMR_0353 [cytosol] -> ATP [cytosol] + CoA [cytosol] + stearidonic acid [cytosol] | several | - | ACSL1 | -
HMR_0353No7: (No7) | 0.000231481 prot_Q9UKU0 [extracellular] + pmet_HMR_0353 [cytosol] -> ATP [cytosol] + CoA [cytosol] + stearidonic acid [cytosol] | several | - | ACSL6 | -
HMR_0353No8: (No8) | 0.000231481 prot_Q9ULC5 [extracellular] + pmet_HMR_0353 [cytosol] -> ATP [cytosol] + CoA [cytosol] + stearidonic acid [cytosol] | several | - | ACSL5 | -
HMR_0357No1: (No1) | 0.000231481 prot_O60488 [extracellular] + pmet_HMR_0357 [cytosol] -> ATP [cytosol] + CoA [cytosol] + omega-3-arachidonic acid [cytosol] | several | - | ACSL4 | -
HMR_0357No2: (No2) | 0.000231481 prot_Q96GR2 [extracellular] + pmet_HMR_0357 [cytosol] -> ATP [cytosol] + CoA [cytosol] + omega-3-arachidonic acid [cytosol] | several | - | ACSBG1 | -
HMR_0357No3: (No3) | 0.000231481 prot_O95573 [extracellular] + pmet_HMR_0357 [cytosol] -> ATP [cytosol] + CoA [cytosol] + omega-3-arachidonic acid [cytosol] | several | - | ACSL3 | -
HMR_0357No4: (No4) | 0.000231481 prot_Q5FVE4 [extracellular] + pmet_HMR_0357 [cytosol] -> ATP [cytosol] + CoA [cytosol] + omega-3-arachidonic acid [cytosol] | several | - | ACSBG2 | -
HMR_0357No5: (No5) | 0.000231481 prot_O14975 [extracellular] + pmet_HMR_0357 [cytosol] -> ATP [cytosol] + CoA [cytosol] + omega-3-arachidonic acid [cytosol] | several | - | SLC27A2 | -
HMR_0357No6: (No6) | 0.000231481 prot_P33121 [extracellular] + pmet_HMR_0357 [cytosol] -> ATP [cytosol] + CoA [cytosol] + omega-3-arachidonic acid [cytosol] | several | - | ACSL1 | -
HMR_0357No7: (No7) | 0.000231481 prot_Q9UKU0 [extracellular] + pmet_HMR_0357 [cytosol] -> ATP [cytosol] + CoA [cytosol] + omega-3-arachidonic acid [cytosol] | several | - | ACSL6 | -
HMR_0357No8: (No8) | 0.000231481 prot_Q9ULC5 [extracellular] + pmet_HMR_0357 [cytosol] -> ATP [cytosol] + CoA [cytosol] + omega-3-arachidonic acid [cytosol] | several | - | ACSL5 | -
HMR_0361No1: (No1) | 0.000231481 prot_O60488 [extracellular] + pmet_HMR_0361 [cytosol] -> ATP [cytosol] + CoA [cytosol] + EPA [cytosol] | several | - | ACSL4 | -
HMR_0361No2: (No2) | 0.000231481 prot_Q96GR2 [extracellular] + pmet_HMR_0361 [cytosol] -> ATP [cytosol] + CoA [cytosol] + EPA [cytosol] | several | - | ACSBG1 | -
HMR_0361No3: (No3) | 0.000231481 prot_O95573 [extracellular] + pmet_HMR_0361 [cytosol] -> ATP [cytosol] + CoA [cytosol] + EPA [cytosol] | several | - | ACSL3 | -
HMR_0361No4: (No4) | 0.000231481 prot_Q5FVE4 [extracellular] + pmet_HMR_0361 [cytosol] -> ATP [cytosol] + CoA [cytosol] + EPA [cytosol] | several | - | ACSBG2 | -
HMR_0361No5: (No5) | 0.000231481 prot_O14975 [extracellular] + pmet_HMR_0361 [cytosol] -> ATP [cytosol] + CoA [cytosol] + EPA [cytosol] | several | - | SLC27A2 | -
HMR_0361No6: (No6) | 0.000231481 prot_P33121 [extracellular] + pmet_HMR_0361 [cytosol] -> ATP [cytosol] + CoA [cytosol] + EPA [cytosol] | several | - | ACSL1 | -
HMR_0361No7: (No7) | 0.000231481 prot_Q9UKU0 [extracellular] + pmet_HMR_0361 [cytosol] -> ATP [cytosol] + CoA [cytosol] + EPA [cytosol] | several | - | ACSL6 | -
HMR_0361No8: (No8) | 0.000231481 prot_Q9ULC5 [extracellular] + pmet_HMR_0361 [cytosol] -> ATP [cytosol] + CoA [cytosol] + EPA [cytosol] | several | - | ACSL5 | -
HMR_0365No1: (No1) | 0.000231481 prot_O60488 [extracellular] + pmet_HMR_0365 [cytosol] -> ATP [cytosol] + CoA [cytosol] + DPA [cytosol] | several | - | ACSL4 | -
HMR_0365No2: (No2) | 0.000231481 prot_Q96GR2 [extracellular] + pmet_HMR_0365 [cytosol] -> ATP [cytosol] + CoA [cytosol] + DPA [cytosol] | several | - | ACSBG1 | -
HMR_0365No3: (No3) | 0.000231481 prot_O95573 [extracellular] + pmet_HMR_0365 [cytosol] -> ATP [cytosol] + CoA [cytosol] + DPA [cytosol] | several | - | ACSL3 | -
HMR_0365No4: (No4) | 0.000231481 prot_Q5FVE4 [extracellular] + pmet_HMR_0365 [cytosol] -> ATP [cytosol] + CoA [cytosol] + DPA [cytosol] | several | - | ACSBG2 | -
HMR_0365No5: (No5) | 0.000231481 prot_O14975 [extracellular] + pmet_HMR_0365 [cytosol] -> ATP [cytosol] + CoA [cytosol] + DPA [cytosol] | several | - | SLC27A2 | -
HMR_0365No6: (No6) | 0.000231481 prot_P33121 [extracellular] + pmet_HMR_0365 [cytosol] -> ATP [cytosol] + CoA [cytosol] + DPA [cytosol] | several | - | ACSL1 | -
HMR_0365No7: (No7) | 0.000231481 prot_Q9UKU0 [extracellular] + pmet_HMR_0365 [cytosol] -> ATP [cytosol] + CoA [cytosol] + DPA [cytosol] | several | - | ACSL6 | -
HMR_0365No8: (No8) | 0.000231481 prot_Q9ULC5 [extracellular] + pmet_HMR_0365 [cytosol] -> ATP [cytosol] + CoA [cytosol] + DPA [cytosol] | several | - | ACSL5 | -
HMR_0369No1: (No1) | 0.00957854 prot_O60488 [extracellular] + pmet_HMR_0369 [cytosol] -> (9Z,12Z,15Z,18Z,21Z)-tetracosapentaenoyl-CoA [cytosol] + AMP [cytosol] + PPi [cytosol] | several | - | ACSL4 | -
HMR_0369No2: (No2) | 0.00957854 prot_Q96GR2 [extracellular] + pmet_HMR_0369 [cytosol] -> (9Z,12Z,15Z,18Z,21Z)-tetracosapentaenoyl-CoA [cytosol] + AMP [cytosol] + PPi [cytosol] | several | - | ACSBG1 | -
HMR_0369No3: (No3) | 0.00957854 prot_O95573 [extracellular] + pmet_HMR_0369 [cytosol] -> (9Z,12Z,15Z,18Z,21Z)-tetracosapentaenoyl-CoA [cytosol] + AMP [cytosol] + PPi [cytosol] | several | - | ACSL3 | -
HMR_0369No4: (No4) | 0.00957854 prot_Q5FVE4 [extracellular] + pmet_HMR_0369 [cytosol] -> (9Z,12Z,15Z,18Z,21Z)-tetracosapentaenoyl-CoA [cytosol] + AMP [cytosol] + PPi [cytosol] | several | - | ACSBG2 | -
HMR_0369No5: (No5) | 0.00957854 prot_O14975 [extracellular] + pmet_HMR_0369 [cytosol] -> (9Z,12Z,15Z,18Z,21Z)-tetracosapentaenoyl-CoA [cytosol] + AMP [cytosol] + PPi [cytosol] | several | - | SLC27A2 | -
HMR_0369No6: (No6) | 0.00957854 prot_P33121 [extracellular] + pmet_HMR_0369 [cytosol] -> (9Z,12Z,15Z,18Z,21Z)-tetracosapentaenoyl-CoA [cytosol] + AMP [cytosol] + PPi [cytosol] | several | - | ACSL1 | -
HMR_0369No7: (No7) | 0.00957854 prot_Q9UKU0 [extracellular] + pmet_HMR_0369 [cytosol] -> (9Z,12Z,15Z,18Z,21Z)-tetracosapentaenoyl-CoA [cytosol] + AMP [cytosol] + PPi [cytosol] | several | - | ACSL6 | -
HMR_0369No8: (No8) | 0.00957854 prot_Q9ULC5 [extracellular] + pmet_HMR_0369 [cytosol] -> (9Z,12Z,15Z,18Z,21Z)-tetracosapentaenoyl-CoA [cytosol] + AMP [cytosol] + PPi [cytosol] | several | - | ACSL5 | -
HMR_0373No1: (No1) | 0.00957854 prot_O60488 [extracellular] + pmet_HMR_0373 [cytosol] -> (6Z,9Z,12Z,15Z,18Z,21Z)-tetracosahexaenoyl-CoA [cytosol] + AMP [cytosol] + PPi [cytosol] | several | - | ACSL4 | -
HMR_0373No2: (No2) | 0.00957854 prot_Q96GR2 [extracellular] + pmet_HMR_0373 [cytosol] -> (6Z,9Z,12Z,15Z,18Z,21Z)-tetracosahexaenoyl-CoA [cytosol] + AMP [cytosol] + PPi [cytosol] | several | - | ACSBG1 | -
HMR_0373No3: (No3) | 0.00957854 prot_O95573 [extracellular] + pmet_HMR_0373 [cytosol] -> (6Z,9Z,12Z,15Z,18Z,21Z)-tetracosahexaenoyl-CoA [cytosol] + AMP [cytosol] + PPi [cytosol] | several | - | ACSL3 | -
HMR_0373No4: (No4) | 0.00957854 prot_Q5FVE4 [extracellular] + pmet_HMR_0373 [cytosol] -> (6Z,9Z,12Z,15Z,18Z,21Z)-tetracosahexaenoyl-CoA [cytosol] + AMP [cytosol] + PPi [cytosol] | several | - | ACSBG2 | -
HMR_0373No5: (No5) | 0.00957854 prot_O14975 [extracellular] + pmet_HMR_0373 [cytosol] -> (6Z,9Z,12Z,15Z,18Z,21Z)-tetracosahexaenoyl-CoA [cytosol] + AMP [cytosol] + PPi [cytosol] | several | - | SLC27A2 | -
HMR_0373No6: (No6) | 0.00957854 prot_P33121 [extracellular] + pmet_HMR_0373 [cytosol] -> (6Z,9Z,12Z,15Z,18Z,21Z)-tetracosahexaenoyl-CoA [cytosol] + AMP [cytosol] + PPi [cytosol] | several | - | ACSL1 | -
HMR_0373No7: (No7) | 0.00957854 prot_Q9UKU0 [extracellular] + pmet_HMR_0373 [cytosol] -> (6Z,9Z,12Z,15Z,18Z,21Z)-tetracosahexaenoyl-CoA [cytosol] + AMP [cytosol] + PPi [cytosol] | several | - | ACSL6 | -
HMR_0373No8: (No8) | 0.00957854 prot_Q9ULC5 [extracellular] + pmet_HMR_0373 [cytosol] -> (6Z,9Z,12Z,15Z,18Z,21Z)-tetracosahexaenoyl-CoA [cytosol] + AMP [cytosol] + PPi [cytosol] | several | - | ACSL5 | -
HMR_0377No1: (No1) | 0.000231481 prot_O60488 [extracellular] + pmet_HMR_0377 [cytosol] -> ATP [cytosol] + CoA [cytosol] + DHA [cytosol] | several | - | ACSL4 | -
HMR_0377No2: (No2) | 0.000231481 prot_Q96GR2 [extracellular] + pmet_HMR_0377 [cytosol] -> ATP [cytosol] + CoA [cytosol] + DHA [cytosol] | several | - | ACSBG1 | -
HMR_0377No3: (No3) | 0.000231481 prot_O95573 [extracellular] + pmet_HMR_0377 [cytosol] -> ATP [cytosol] + CoA [cytosol] + DHA [cytosol] | several | - | ACSL3 | -
HMR_0377No4: (No4) | 0.000231481 prot_Q5FVE4 [extracellular] + pmet_HMR_0377 [cytosol] -> ATP [cytosol] + CoA [cytosol] + DHA [cytosol] | several | - | ACSBG2 | -
HMR_0377No5: (No5) | 0.000231481 prot_O14975 [extracellular] + pmet_HMR_0377 [cytosol] -> ATP [cytosol] + CoA [cytosol] + DHA [cytosol] | several | - | SLC27A2 | -
HMR_0377No6: (No6) | 0.000231481 prot_P33121 [extracellular] + pmet_HMR_0377 [cytosol] -> ATP [cytosol] + CoA [cytosol] + DHA [cytosol] | several | - | ACSL1 | -
HMR_0377No7: (No7) | 0.000231481 prot_Q9UKU0 [extracellular] + pmet_HMR_0377 [cytosol] -> ATP [cytosol] + CoA [cytosol] + DHA [cytosol] | several | - | ACSL6 | -
HMR_0377No8: (No8) | 0.000231481 prot_Q9ULC5 [extracellular] + pmet_HMR_0377 [cytosol] -> ATP [cytosol] + CoA [cytosol] + DHA [cytosol] | several | - | ACSL5 | -
HMR_0381No1: (No1) | 0.00957854 prot_O60488 [extracellular] + pmet_HMR_0381 [cytosol] -> (11Z,14Z,17Z)-eicosatrienoyl-CoA [cytosol] + AMP [cytosol] + PPi [cytosol] | several | - | ACSL4 | -
HMR_0381No2: (No2) | 0.00957854 prot_Q96GR2 [extracellular] + pmet_HMR_0381 [cytosol] -> (11Z,14Z,17Z)-eicosatrienoyl-CoA [cytosol] + AMP [cytosol] + PPi [cytosol] | several | - | ACSBG1 | -
HMR_0381No3: (No3) | 0.00957854 prot_O95573 [extracellular] + pmet_HMR_0381 [cytosol] -> (11Z,14Z,17Z)-eicosatrienoyl-CoA [cytosol] + AMP [cytosol] + PPi [cytosol] | several | - | ACSL3 | -
HMR_0381No4: (No4) | 0.00957854 prot_Q5FVE4 [extracellular] + pmet_HMR_0381 [cytosol] -> (11Z,14Z,17Z)-eicosatrienoyl-CoA [cytosol] + AMP [cytosol] + PPi [cytosol] | several | - | ACSBG2 | -
HMR_0381No5: (No5) | 0.00957854 prot_O14975 [extracellular] + pmet_HMR_0381 [cytosol] -> (11Z,14Z,17Z)-eicosatrienoyl-CoA [cytosol] + AMP [cytosol] + PPi [cytosol] | several | - | SLC27A2 | -
HMR_0381No6: (No6) | 0.00957854 prot_P33121 [extracellular] + pmet_HMR_0381 [cytosol] -> (11Z,14Z,17Z)-eicosatrienoyl-CoA [cytosol] + AMP [cytosol] + PPi [cytosol] | several | - | ACSL1 | -
HMR_0381No7: (No7) | 0.00957854 prot_Q9UKU0 [extracellular] + pmet_HMR_0381 [cytosol] -> (11Z,14Z,17Z)-eicosatrienoyl-CoA [cytosol] + AMP [cytosol] + PPi [cytosol] | several | - | ACSL6 | -
HMR_0381No8: (No8) | 0.00957854 prot_Q9ULC5 [extracellular] + pmet_HMR_0381 [cytosol] -> (11Z,14Z,17Z)-eicosatrienoyl-CoA [cytosol] + AMP [cytosol] + PPi [cytosol] | several | - | ACSL5 | -
HMR_0385No1: (No1) | 0.00957854 prot_O60488 [extracellular] + pmet_HMR_0385 [cytosol] -> 13,16,19-docosatrienoyl-CoA [cytosol] + AMP [cytosol] + PPi [cytosol] | several | - | ACSL4 | -
HMR_0385No2: (No2) | 0.00957854 prot_Q96GR2 [extracellular] + pmet_HMR_0385 [cytosol] -> 13,16,19-docosatrienoyl-CoA [cytosol] + AMP [cytosol] + PPi [cytosol] | several | - | ACSBG1 | -
HMR_0385No3: (No3) | 0.00957854 prot_O95573 [extracellular] + pmet_HMR_0385 [cytosol] -> 13,16,19-docosatrienoyl-CoA [cytosol] + AMP [cytosol] + PPi [cytosol] | several | - | ACSL3 | -
HMR_0385No4: (No4) | 0.00957854 prot_Q5FVE4 [extracellular] + pmet_HMR_0385 [cytosol] -> 13,16,19-docosatrienoyl-CoA [cytosol] + AMP [cytosol] + PPi [cytosol] | several | - | ACSBG2 | -
HMR_0385No5: (No5) | 0.00957854 prot_O14975 [extracellular] + pmet_HMR_0385 [cytosol] -> 13,16,19-docosatrienoyl-CoA [cytosol] + AMP [cytosol] + PPi [cytosol] | several | - | SLC27A2 | -
HMR_0385No6: (No6) | 0.00957854 prot_P33121 [extracellular] + pmet_HMR_0385 [cytosol] -> 13,16,19-docosatrienoyl-CoA [cytosol] + AMP [cytosol] + PPi [cytosol] | several | - | ACSL1 | -
HMR_0385No7: (No7) | 0.00957854 prot_Q9UKU0 [extracellular] + pmet_HMR_0385 [cytosol] -> 13,16,19-docosatrienoyl-CoA [cytosol] + AMP [cytosol] + PPi [cytosol] | several | - | ACSL6 | -
HMR_0385No8: (No8) | 0.00957854 prot_Q9ULC5 [extracellular] + pmet_HMR_0385 [cytosol] -> 13,16,19-docosatrienoyl-CoA [cytosol] + AMP [cytosol] + PPi [cytosol] | several | - | ACSL5 | -
HMR_0389No1: (No1) | 0.00957854 prot_O60488 [extracellular] + pmet_HMR_0389 [cytosol] -> 10,13,16,19-docosatetraenoyl-CoA [cytosol] + AMP [cytosol] + PPi [cytosol] | several | - | ACSL4 | -
HMR_0389No2: (No2) | 0.00957854 prot_Q96GR2 [extracellular] + pmet_HMR_0389 [cytosol] -> 10,13,16,19-docosatetraenoyl-CoA [cytosol] + AMP [cytosol] + PPi [cytosol] | several | - | ACSBG1 | -
HMR_0389No3: (No3) | 0.00957854 prot_O95573 [extracellular] + pmet_HMR_0389 [cytosol] -> 10,13,16,19-docosatetraenoyl-CoA [cytosol] + AMP [cytosol] + PPi [cytosol] | several | - | ACSL3 | -
HMR_0389No4: (No4) | 0.00957854 prot_Q5FVE4 [extracellular] + pmet_HMR_0389 [cytosol] -> 10,13,16,19-docosatetraenoyl-CoA [cytosol] + AMP [cytosol] + PPi [cytosol] | several | - | ACSBG2 | -
HMR_0389No5: (No5) | 0.00957854 prot_O14975 [extracellular] + pmet_HMR_0389 [cytosol] -> 10,13,16,19-docosatetraenoyl-CoA [cytosol] + AMP [cytosol] + PPi [cytosol] | several | - | SLC27A2 | -
HMR_0389No6: (No6) | 0.00957854 prot_P33121 [extracellular] + pmet_HMR_0389 [cytosol] -> 10,13,16,19-docosatetraenoyl-CoA [cytosol] + AMP [cytosol] + PPi [cytosol] | several | - | ACSL1 | -